Reactions with no subsystem in Neisseria meningitidis MC58 (part 1 of 2)
Subsystem of Neisseria meningitidis MC58 (ModelSEED/ProjectNotebooks), a genome-scale metabolic model of Neisseria meningitidis MC58. It holds 348 reactions and 187 genes.

1. 4-amino-5-hydroxymethyl-2-methylpyrimidine synthetase
   H2O + AIR <-> Glycolaldehyde + 0.5 O2 + Toxopyrimidine + Phosphate + 2 H+  (cytosol)
   Genes: peg_1965

2. citrate hydro-lyase, EC 4.2.1.3
   Citrate <-> Isocitrate  (cytosol)
   Genes: peg_1512

3. D-Glucose-6-phosphate ketol-isomerase, EC 5.3.1.9
   D-glucose-6-phosphate <-> D-fructose-6-phosphate  (cytosol)
   Genes: peg_317 or peg_1336

4. diacylglycerol kinase (n-C16:1), EC 2.7.1.107
   1,2-Diacyl-sn-glycerol dihexadec-9-enoyl + ATP <-> ADP + 1,2-dihexadec-9-enoyl-sn-glycerol 3-phosphate  (cytosol)
   Genes: peg_1499

5. Phospholipase A1 (phosphatidate, n-C16:1) (periplasm), EC 3.1.1.32
   H2O + 1,2-dihexadec-9-enoyl-sn-glycerol 3-phosphate <-> hexadecenoate + 2-hexadec-9-enoyl-sn-glycerol 3-phosphate + H+  (cytosol)
   Genes: peg_445

6. Phospholipase A2 (phosphatidate, n-C16:1) (periplasm), EC 3.1.1.4
   H2O + 1,2-dihexadec-9-enoyl-sn-glycerol 3-phosphate <-> hexadecenoate + 1-hexadec-9-enoyl-sn-glycerol 3-phosphate + H+  (cytosol)
   Genes: peg_445

7. Phospholipase A1 (phosphatidylethanolamine, n-C16:1) (periplasm), EC 3.1.1.32
   H2O + phosphatidylethanolamine dihexadec-9enoyl <-> 2-Acyl-sn-glycero-3-phosphoethanolamine hexadec-9-enoyl + hexadecenoate + H+  (cytosol)
   Genes: peg_445

8. Phospholipase A1 (phosphatidylglycerol, n-C16:1) (periplasm), EC 3.1.1.32
   Phosphatidylglycerol dihexadec-9-enoyl + H2O <-> hexadecenoate + 2-Acyl-sn-glycero-3-phosphoglycerol hexadec-9-enoyl + H+  (cytosol)
   Genes: peg_445

9. Phospholipase A2 (phosphatidylethanolamine, n-C16:1) (periplasm), EC 3.1.1.4
   H2O + phosphatidylethanolamine dihexadec-9enoyl <-> hexadecenoate + H+ + 1-Acyl-sn-glycero-3-phosphoethanolamine hexadec-9-enoyl  (cytosol)
   Genes: peg_445

10. Phospholipase A2 (phosphatidylglycerol, n-C16:1) (periplasm), EC 3.1.1.4
   Phosphatidylglycerol dihexadec-9-enoyl + H2O <-> hexadecenoate + 1-Acyl-sn-glycero-3-phosphoglycerol hexadec-9-enoyl + H+  (cytosol)
   Genes: peg_445

11. fatty-acid--CoA ligase (hexadecenoate), peroxisomal
   ATP + hexadecenoate + H+ + CoA -> Hexadecenoyl-CoA + PPi + AMP  (cytosol)
   Genes: peg_1230 or peg_1496

12. 1-hexadec-7-enoyl-sn-glycerol 3-phosphate O-acyltransferase (n-C16:1), EC 2.3.1.51
   Hexadecenoyl-ACP + 1-hexadec-9-enoyl-sn-glycerol 3-phosphate -> 1,2-dihexadec-9-enoyl-sn-glycerol 3-phosphate + ACP  (cytosol)
   Genes: peg_1959

13. 2-methylbutanoyl-CoA:[acyl-carrier-protein] transferase, EC 2.3.1.0
   2-Methylbutyryl-CoA + ACP <-> 2-methylbutyryl-ACP + CoA  (cytosol)
   Genes: peg_1846

14. 4-methyl-3-oxo-hexanoyl-ACP:malonyl-[acyl-carrier-protein] C-acyltransferase (decarboxylating), EC 2.3.1.0
   2-methylbutyryl-ACP + Malonyl-acyl-carrierprotein- + H+ -> 4-methyl-3-oxo-hexanoyl-ACP + ACP + CO2  (cytosol)
   Genes: peg_210 and peg_1844

15. 3-methylbutanoyl-CoA:[acyl-carrier-protein] transferase, EC 2.3.1.0
   Isovaleryl-CoA + ACP <-> isovaleryl-ACP + CoA  (cytosol)
   Genes: peg_1846

16. 3-methylbutanoyl-ACP:malonyl-[acyl-carrier-protein] C-acyltransferase (decarboxylating), EC 2.3.1.0
   isovaleryl-ACP + Malonyl-acyl-carrierprotein- + H+ -> ACP + CO2 + 5-methyl-3-oxo-hexanoyl-ACP  (cytosol)
   Genes: peg_210 and peg_1844

17. Biomass
   2.48016e-05 Sulfate + 1.60875e-05 Spermidine + 5.37461e-06 Tetrahydrofolate + 9.92063e-05 Mg + 3.15338e-05 Peptidoglycan polymer (n subunits) + 5.9673e-06 S-Adenosyl-L-methionine + 3.39167e-06 2-Demethylmenaquinone 8 + 5.39898e-06 GDP + 5.95238e-05 Ca2+ + 3.663e-05 Zn2+ + 3.77929e-05 Cu2+ + 4.2517e-05 fe3 + 1.35281e-05 PPi + 4.329e-05 Mn2+ + 0.5 Protein + 5.0551e-06 10-Formyltetrahydrofolate + 40 ATP + 4.2517e-05 Fe2+ + 0.05 mRNA + 6.76407e-05 Bactoprenyl diphosphate + 40 H2O + 6.66933e-06 ACP + 3.21316e-06 NADP + 6.57722e-06 GMP + 1.15902e-05 Diisoheptadecanoylphosphatidylethanolamine + 0.025 DNA + 6.10501e-05 K+ + 1.50789e-06 Calomide + 3.27955e-06 Ubiquinone-8 + 3.5966e-06 NAD + 1.0725e-05 Phosphatidylglycerol dioctadecanoyl + 1.49844e-05 core oligosaccharide lipid A + 3.11643e-06 CoA + 5.93754e-06 CDP + 4.03551e-05 Co2+ + 3.04081e-06 FAD + 5.92698e-06 Anteisoheptadecanoylcardiolipin (B. subtilis) + 6.88137e-06 AMP + 6.33232e-06 Riboflavin + 3.32535e-06 Menaquinone 8 + 1.11259e-05 Dianteisoheptadecanoylphosphatidylglycerol + 5.62873e-06 TPP + 5.20996e-06 5-Methyltetrahydrofolate + 5.69995e-06 Stearoylcardiolipin (B. subtilis) + 7.39426e-06 CMP + 9.67867e-06 Pyridoxal phosphate + 4.96032e-06 CTP + 6.80272e-05 Cl- + 1.11557e-05 phosphatidylethanolamine dioctadecanoyl + 1.15902e-05 Dianteisoheptadecanoylphosphatidylethanolamine + 5.92698e-06 Isoheptadecanoylcardiolipin (B. subtilis) + 1.11259e-05 Diisoheptadecanoylphosphatidylglycerol + 4.57875e-06 GTP -> 6.66933e-06 apo-ACP + Biomass + 1.50789e-06 Cobinamide + 40 ADP + 3.15338e-05 Peptidoglycan polymer (n-1 subunits) + 1.50789e-06 Dimethylbenzimidazole + 40 Phosphate + 40 H+  (cytosol)
   Genes: BOF

18. Peptidoglycan subunit synthesis
   Peptidoglycan polymer (n-1 subunits) + Undecaprenyl-diphospho-N-acetylmuramoyl--N-acetylglucosamine-L-ala-D-glu-meso-2-6-diaminopimeloyl-D-ala-D-ala <-> Peptidoglycan polymer (n subunits) + Bactoprenyl diphosphate  (cytosol)
   Genes: peg_1738

19. 14-methyl-hexa-decanoyl-ACP:[acyl-carrier-protein] transferase, EC 2.3.1.0
   14-methyl-hexa-decanoyl-ACP + CoA <-> ACP + fa12coa  (cytosol)
   Genes: peg_1846

20. anteisoheptadecanoyl-1-acylglycerol-3-phosphate O-acyltransferase, EC 2.3.1.51
   1-anteisoheptadecanoyl-sn-glycerol 3-phosphate + fa12coa -> 1,2-dianteisoheptadecanoyl-sn-glycerol 3-phosphate + CoA  (cytosol)
   Genes: peg_1959

21. anteisoheptadecanoyl-phosphatidate cytidylyltransferase, EC 2.7.7.41
   1,2-dianteisoheptadecanoyl-sn-glycerol 3-phosphate + CTP <-> CDP-1,2-dianteisoheptadecanoylglycerol + PPi  (cytosol)
   Genes: peg_177

22. anteisoheptadecanoyl-CDPdiacylglycerol-serine O-phosphatidyltransferase, EC 2.7.8.8
   L-Serine + CDP-1,2-dianteisoheptadecanoylglycerol -> Dianteisoheptadecanoylphosphatidylserine + CMP + H+  (cytosol)
   Genes: peg_1271

23. anteisoheptadecanoyl-phosphatidylserine decarboxylase, EC 4.1.1.65
   Dianteisoheptadecanoylphosphatidylserine + 2 H+ <-> Dianteisoheptadecanoylphosphatidylethanolamine + CO2  (cytosol)
   Genes: peg_935

24. anteisoheptadecanoyl-CDPdiacylglycerol:sn-glycerol-3-phosphate 3-phosphatidyltransferase, EC 2.7.8.5
   Glycerol-3-phosphate + CDP-1,2-dianteisoheptadecanoylglycerol <-> CMP + Dianteisoheptadecanoylphosphatidylglycerophosphate  (cytosol)
   Genes: peg_1528

25. anteisoheptadecanoyl-Phosphatidylglycerophosphate phosphohydrolase, EC 3.1.3.27
   H2O + Dianteisoheptadecanoylphosphatidylglycerophosphate -> Dianteisoheptadecanoylphosphatidylglycerol + Phosphate + H+  (cytosol)
   Genes: peg_369

26. anteisoheptadecanoyl-cardiolipin synthase
   2 Dianteisoheptadecanoylphosphatidylglycerol <-> Glycerol + Anteisoheptadecanoylcardiolipin (B. subtilis)  (cytosol)
   Genes: peg_1380

27. isohexadecanoyl-cardiolipin synthase
   2 Diisohexadecanoylphosphatidylglycerol <-> Isohexadecanoylcardiolipin (B. subtilis) + Glycerol  (cytosol)
   Genes: peg_1380

28. anteisopentadecanoyl-cardiolipin synthase
   2 Dianteisopentadecanoylphosphatidylglycerol <-> Anteisopentadecanoylcardiolipin (B. subtilis) + Glycerol  (cytosol)
   Genes: peg_1380

29. isopentadecanoyl-cardiolipin synthase
   2 Diisopentadecanoylphosphatidylglycerol <-> Glycerol + Isopentadecanoylcardiolipin (B. subtilis)  (cytosol)
   Genes: peg_1380

30. stearoyl-cardiolipin synthase
   2 Phosphatidylglycerol dioctadecanoyl <-> Stearoylcardiolipin (B. subtilis) + Glycerol  (cytosol)
   Genes: peg_1380

31. myristoyl-cardiolipin synthase
   2 Phosphatidylglycerol ditetradecanoyl <-> Myristoylcardiolipin (B. subtilis) + Glycerol  (cytosol)
   Genes: peg_1380

32. palmitoyl-cardiolipin synthase
   2 Phosphatidylglycerol dihexadecanoyl <-> Palmitoylcardiolipin (B. subtilis) + Glycerol  (cytosol)
   Genes: peg_1380

33. isotetradecanoyl-cardiolipin synthase
   2 Diisotetradecanoylphosphatidylglycerol <-> Isotetradecanoylcardiolipin (B. subtilis) + Glycerol  (cytosol)
   Genes: peg_1380

34. isoheptadecanoyl-cardiolipin synthase
   2 Diisoheptadecanoylphosphatidylglycerol <-> Isoheptadecanoylcardiolipin (B. subtilis) + Glycerol  (cytosol)
   Genes: peg_1380

35. anteisoheptadecanoyl-Diacylglycerol kinase, EC 2.7.1.107
   ATP + 1,2-Dianteisoheptadecanoyl-sn-glycerol <-> ADP + 1,2-dianteisoheptadecanoyl-sn-glycerol 3-phosphate  (cytosol)
   Genes: peg_1499

36. anteisoheptadecanoyl-glycerol-3-phosphate O-acyltransferase, EC 2.3.1.15
   Glycerol-3-phosphate + fa12coa -> 1-anteisoheptadecanoyl-sn-glycerol 3-phosphate + CoA  (cytosol)
   Genes: peg_1029 and peg_1841

37. 13-methyl-tetra-decanoyl-ACP:[acyl-carrier-protein] transferase, EC 2.3.1.0
   13-methyl-tetra-decanoyl-ACP + CoA <-> fa3coa + ACP  (cytosol)
   Genes: peg_1846

38. isopentadecanoyl-1-acylglycerol-3-phosphate O-acyltransferase, EC 2.3.1.51
   fa3coa + 1-isopentadecanoyl-sn-glycerol 3-phosphate -> 1,2-diisopentadecanoyl-sn-glycerol 3-phosphate + CoA  (cytosol)
   Genes: peg_1959

39. isopentadecanoyl-phosphatidate cytidylyltransferase, EC 2.7.7.41
   CTP + 1,2-diisopentadecanoyl-sn-glycerol 3-phosphate <-> CDP-1,2-diisopentadecanoylglycerol + PPi  (cytosol)
   Genes: peg_177

40. isopentadecanoyl-CDPdiacylglycerol-serine O-phosphatidyltransferase, EC 2.7.8.8
   L-Serine + CDP-1,2-diisopentadecanoylglycerol -> CMP + Diisopentadecanoylphosphatidylserine + H+  (cytosol)
   Genes: peg_1271

41. isopentadecanoyl-phosphatidylserine decarboxylase, EC 4.1.1.65
   Diisopentadecanoylphosphatidylserine + 2 H+ <-> CO2 + Diisopentadecanoylphosphatidylethanolamine  (cytosol)
   Genes: peg_935

42. isopentadecanoyl-CDPdiacylglycerol:sn-glycerol-3-phosphate 3-phosphatidyltransferase, EC 2.7.8.5
   Glycerol-3-phosphate + CDP-1,2-diisopentadecanoylglycerol <-> Diisopentadecanoylphosphatidylglycerophosphate + CMP  (cytosol)
   Genes: peg_1528

43. isopentadecanoyl-Phosphatidylglycerophosphate phosphohydrolase, EC 3.1.3.27
   Diisopentadecanoylphosphatidylglycerophosphate + H2O -> Diisopentadecanoylphosphatidylglycerol + Phosphate + H+  (cytosol)
   Genes: peg_369

44. isopentadecanoyl-Diacylglycerol kinase, EC 2.7.1.107
   ATP + 1,2-Diisopentadecanoyl-sn-glycerol <-> ADP + 1,2-diisopentadecanoyl-sn-glycerol 3-phosphate  (cytosol)
   Genes: peg_1499

45. isopentadecanoyl-glycerol-3-phosphate O-acyltransferase, EC 2.3.1.15
   Glycerol-3-phosphate + fa3coa -> 1-isopentadecanoyl-sn-glycerol 3-phosphate + CoA  (cytosol)
   Genes: peg_1029 and peg_1841

46. 15-methyl-hexa-decanoyl-ACP:[acyl-carrier-protein] transferase, EC 2.3.1.0
   15-methyl-hexa-decanoyl-ACP + CoA <-> fa11coa + ACP  (cytosol)
   Genes: peg_1846

47. isoheptadecanoyl-1-acylglycerol-3-phosphate O-acyltransferase, EC 2.3.1.51
   1-isoheptadecanoyl-sn-glycerol 3-phosphate + fa11coa -> 1,2-diisoheptadecanoyl-sn-glycerol 3-phosphate + CoA  (cytosol)
   Genes: peg_1959

48. isoheptadecanoyl-phosphatidate cytidylyltransferase, EC 2.7.7.41
   1,2-diisoheptadecanoyl-sn-glycerol 3-phosphate + CTP <-> PPi + CDP-1,2-diisoheptadecanoylglycerol  (cytosol)
   Genes: peg_177

49. isoheptadecanoyl-CDPdiacylglycerol-serine O-phosphatidyltransferase, EC 2.7.8.8
   L-Serine + CDP-1,2-diisoheptadecanoylglycerol -> Diisoheptadecanoylphosphatidylserine + CMP + H+  (cytosol)
   Genes: peg_1271

50. isoheptadecanoyl-phosphatidylserine decarboxylase, EC 4.1.1.65
   Diisoheptadecanoylphosphatidylserine + 2 H+ <-> CO2 + Diisoheptadecanoylphosphatidylethanolamine  (cytosol)
   Genes: peg_935

51. isoheptadecanoyl-CDPdiacylglycerol:sn-glycerol-3-phosphate 3-phosphatidyltransferase, EC 2.7.8.5
   Glycerol-3-phosphate + CDP-1,2-diisoheptadecanoylglycerol <-> Diisoheptadecanoylphosphatidylglycerophosphate + CMP  (cytosol)
   Genes: peg_1528

52. isoheptadecanoyl-Phosphatidylglycerophosphate phosphohydrolase, EC 3.1.3.27
   H2O + Diisoheptadecanoylphosphatidylglycerophosphate -> Diisoheptadecanoylphosphatidylglycerol + Phosphate + H+  (cytosol)
   Genes: peg_369

53. isoheptadecanoyl-Diacylglycerol kinase, EC 2.7.1.107
   ATP + 1,2-Diisoheptadecanoyl-sn-glycerol <-> ADP + 1,2-diisoheptadecanoyl-sn-glycerol 3-phosphate  (cytosol)
   Genes: peg_1499

54. isoheptadecanoyl-glycerol-3-phosphate O-acyltransferase, EC 2.3.1.15
   Glycerol-3-phosphate + fa11coa -> 1-isoheptadecanoyl-sn-glycerol 3-phosphate + CoA  (cytosol)
   Genes: peg_1029 and peg_1841

55. 12-methyl-tridecanoyl-ACP:[acyl-carrier-protein] transferase, EC 2.3.1.0
   12-methyl-tridecanoyl-ACP + CoA <-> fa1coa + ACP  (cytosol)
   Genes: peg_1846

56. isotetradecanoyl-1-acylglycerol-3-phosphate O-acyltransferase, EC 2.3.1.51
   fa1coa + 1-isotetradecanoyl-sn-glycerol 3-phosphate -> 1,2-diisotetradecanoyl-sn-glycerol 3-phosphate + CoA  (cytosol)
   Genes: peg_1959

57. isotetradecanoyl-phosphatidate cytidylyltransferase, EC 2.7.7.41
   1,2-diisotetradecanoyl-sn-glycerol 3-phosphate + CTP <-> CDP-1,2-diisotetradecanoylglycerol + PPi  (cytosol)
   Genes: peg_177

58. isotetradecanoyl-CDPdiacylglycerol-serine O-phosphatidyltransferase, EC 2.7.8.8
   L-Serine + CDP-1,2-diisotetradecanoylglycerol -> Diisotetradecanoylphosphatidylserine + CMP + H+  (cytosol)
   Genes: peg_1271

59. isotetradecanoyl-phosphatidylserine decarboxylase, EC 4.1.1.65
   Diisotetradecanoylphosphatidylserine + 2 H+ <-> Diisotetradecanoylphosphatidylethanolamine + CO2  (cytosol)
   Genes: peg_935

60. isotetradecanoyl-CDPdiacylglycerol:sn-glycerol-3-phosphate 3-phosphatidyltransferase, EC 2.7.8.5
   Glycerol-3-phosphate + CDP-1,2-diisotetradecanoylglycerol <-> Diisotetradecanoylphosphatidylglycerophosphate + CMP  (cytosol)
   Genes: peg_1528

61. isotetradecanoyl-Phosphatidylglycerophosphate phosphohydrolase, EC 3.1.3.27
   Diisotetradecanoylphosphatidylglycerophosphate + H2O -> Phosphate + H+ + Diisotetradecanoylphosphatidylglycerol  (cytosol)
   Genes: peg_369

62. isotetradecanoyl-Diacylglycerol kinase, EC 2.7.1.107
   ATP + 1,2-Diisotetradecanoyl-sn-glycerol <-> ADP + 1,2-diisotetradecanoyl-sn-glycerol 3-phosphate  (cytosol)
   Genes: peg_1499

63. isotetradecanoyl-glycerol-3-phosphate O-acyltransferase, EC 2.3.1.15
   fa1coa + Glycerol-3-phosphate -> 1-isotetradecanoyl-sn-glycerol 3-phosphate + CoA  (cytosol)
   Genes: peg_1029 and peg_1841

64. 12-methyl-tetra-decanoyl-ACP:[acyl-carrier-protein] transferase, EC 2.3.1.0
   12-methyl-tetra-decanoyl-ACP + CoA <-> ACP + fa4coa  (cytosol)
   Genes: peg_1846

65. anteisopentadecanoyl-1-acylglycerol-3-phosphate O-acyltransferase, EC 2.3.1.51
   1-anteisopentadecanoyl-sn-glycerol 3-phosphate + fa4coa -> 1,2-dianteisopentadecanoyl-sn-glycerol 3-phosphate + CoA  (cytosol)
   Genes: peg_1959

66. anteisopentadecanoyl-phosphatidate cytidylyltransferase, EC 2.7.7.41
   1,2-dianteisopentadecanoyl-sn-glycerol 3-phosphate + CTP <-> PPi + CDP-1,2-dianteisopentadecanoylglycerol  (cytosol)
   Genes: peg_177

67. anteisopentadecanoyl-CDPdiacylglycerol-serine O-phosphatidyltransferase, EC 2.7.8.8
   L-Serine + CDP-1,2-dianteisopentadecanoylglycerol -> Dianteisopentadecanoylphosphatidylserine + CMP + H+  (cytosol)
   Genes: peg_1271

68. anteisopentadecanoyl-phosphatidylserine decarboxylase, EC 4.1.1.65
   Dianteisopentadecanoylphosphatidylserine + 2 H+ <-> CO2 + Dianteisopentadecanoylphosphatidylethanolamine  (cytosol)
   Genes: peg_935

69. anteisopentadecanoyl-CDPdiacylglycerol:sn-glycerol-3-phosphate 3-phosphatidyltransferase, EC 2.7.8.5
   Glycerol-3-phosphate + CDP-1,2-dianteisopentadecanoylglycerol <-> CMP + Dianteisopentadecanoylphosphatidylglycerophosphate  (cytosol)
   Genes: peg_1528

70. anteisopentadecanoyl-Phosphatidylglycerophosphate phosphohydrolase, EC 3.1.3.27
   H2O + Dianteisopentadecanoylphosphatidylglycerophosphate -> Dianteisopentadecanoylphosphatidylglycerol + Phosphate + H+  (cytosol)
   Genes: peg_369

71. anteisopentadecanoyl-Diacylglycerol kinase, EC 2.7.1.107
   ATP + 1,2-Dianteisopentadecanoyl-sn-glycerol <-> ADP + 1,2-dianteisopentadecanoyl-sn-glycerol 3-phosphate  (cytosol)
   Genes: peg_1499

72. anteisopentadecanoyl-glycerol-3-phosphate O-acyltransferase, EC 2.3.1.15
   Glycerol-3-phosphate + fa4coa -> 1-anteisopentadecanoyl-sn-glycerol 3-phosphate + CoA  (cytosol)
   Genes: peg_1029 and peg_1841

73. 14-methyl-pentadecanoyl-ACP:[acyl-carrier-protein] transferase, EC 2.3.1.0
   14-methyl-pentadecanoyl-ACP + CoA <-> fa6coa + ACP  (cytosol)
   Genes: peg_1846

74. isohexadecanoyl-glycerol-3-phosphate O-acyltransferase, EC 2.3.1.15
   Glycerol-3-phosphate + fa6coa -> 1-isohexadecanoyl-sn-glycerol 3-phosphate + CoA  (cytosol)
   Genes: peg_1029 and peg_1841

75. isohexadecanoyl-1-acylglycerol-3-phosphate O-acyltransferase, EC 2.3.1.51
   fa6coa + 1-isohexadecanoyl-sn-glycerol 3-phosphate -> 1,2-diisohexadecanoyl-sn-glycerol 3-phosphate + CoA  (cytosol)
   Genes: peg_1959

76. isohexadecanoyl-phosphatidate cytidylyltransferase, EC 2.7.7.41
   1,2-diisohexadecanoyl-sn-glycerol 3-phosphate + CTP <-> PPi + CDP-1,2-diisohexadecanoylglycerol  (cytosol)
   Genes: peg_177

77. isohexadecanoyl-CDPdiacylglycerol-serine O-phosphatidyltransferase, EC 2.7.8.8
   L-Serine + CDP-1,2-diisohexadecanoylglycerol -> Diisohexadecanoylphosphatidylserine + CMP + H+  (cytosol)
   Genes: peg_1271

78. isohexadecanoyl-phosphatidylserine decarboxylase, EC 4.1.1.65
   Diisohexadecanoylphosphatidylserine + 2 H+ <-> Diisohexadecanoylphosphatidylethanolamine + CO2  (cytosol)
   Genes: peg_935

79. isohexadecanoyl-CDPdiacylglycerol:sn-glycerol-3-phosphate 3-phosphatidyltransferase, EC 2.7.8.5
   Glycerol-3-phosphate + CDP-1,2-diisohexadecanoylglycerol <-> Diisohexadecanoylphosphatidylglycerophosphate + CMP  (cytosol)
   Genes: peg_1528

80. isohexadecanoyl-Phosphatidylglycerophosphate phosphohydrolase, EC 3.1.3.27
   Diisohexadecanoylphosphatidylglycerophosphate + H2O -> Diisohexadecanoylphosphatidylglycerol + Phosphate + H+  (cytosol)
   Genes: peg_369

81. isohexadecanoyl-Diacylglycerol kinase, EC 2.7.1.107
   ATP + 1,2-Diisohexadecanoyl-sn-glycerol <-> 1,2-diisohexadecanoyl-sn-glycerol 3-phosphate + ADP  (cytosol)
   Genes: peg_1499

82. tetradecanoyl-ACP:[acyl-carrier-protein] transferase
   Myristoyl-ACP + CoA <-> ACP + Myristoyl-CoA  (cytosol)
   Genes: peg_1846

83. myristoyl-1-acylglycerol-3-phosphate O-acyltransferase, EC 2.3.1.51
   Myristoyl-CoA + 1-tetradecanoyl-sn-glycerol 3-phosphate -> 1,2-ditetradecanoyl-sn-glycerol 3-phosphate + CoA  (cytosol)
   Genes: peg_1959

84. Phospholipase A1 (phosphatidate, n-C14:0) (periplasm), EC 3.1.1.32
   H2O + 1,2-ditetradecanoyl-sn-glycerol 3-phosphate <-> 2-tetradecanoyl-sn-glycerol 3-phosphate + H+ + Myristic acid  (cytosol)
   Genes: peg_445

85. Phospholipase A1 (phosphatidylethanolamine, n-C14:0) (periplasm), EC 3.1.1.32
   H2O + phosphatidylethanolamine ditetradecanoyl <-> 2-Acyl-sn-glycero-3-phosphoethanolamine tetradecanoyl + H+ + Myristic acid  (cytosol)
   Genes: peg_445

86. Phospholipase A2 (phosphatidate, n-C14:0) (periplasm), EC 3.1.1.4
   H2O + 1,2-ditetradecanoyl-sn-glycerol 3-phosphate <-> 1-tetradecanoyl-sn-glycerol 3-phosphate + H+ + Myristic acid  (cytosol)
   Genes: peg_445

87. Phospholipase A2 (phosphatidylethanolamine, n-C14:0) (periplasm), EC 3.1.1.4
   H2O + phosphatidylethanolamine ditetradecanoyl <-> 1-Acyl-sn-glycero-3-phosphoethanolamine tetradecanoyl + H+ + Myristic acid  (cytosol)
   Genes: peg_445

88. Phospholipase A1 (phosphatidylglycerol, n-C14:0) (periplasm), EC 3.1.1.32
   Phosphatidylglycerol ditetradecanoyl + H2O <-> 2-Acyl-sn-glycero-3-phosphoglycerol tetradecanoyl + H+ + Myristic acid  (cytosol)
   Genes: peg_445

89. Phospholipase A2 (phosphatidylglycerol, n-C14:0) (periplasm), EC 3.1.1.4
   Phosphatidylglycerol ditetradecanoyl + H2O <-> H+ + 1-Acyl-sn-glycero-3-phosphoglycerol tetradecanoyl + Myristic acid  (cytosol)
   Genes: peg_445

90. 1-tetradecanoyl-sn-glycerol 3-phosphate O-acyltransferase (n-C14:0), EC 2.3.1.51
   1-tetradecanoyl-sn-glycerol 3-phosphate + Myristoyl-ACP -> 1,2-ditetradecanoyl-sn-glycerol 3-phosphate + ACP  (cytosol)
   Genes: peg_1959

91. stearyl-ACP:[acyl-carrier-protein] transferase, EC 2.3.1.3
   Octodecanoyl-ACP + CoA <-> ACP + strcoa  (cytosol)
   Genes: peg_1846

92. stearoyl-1-acylglycerol-3-phosphate O-acyltransferase, EC 2.3.1.51
   strcoa + 1-octadecanoyl-sn-glycerol 3-phosphate -> 1,2-dioctadecanoyl-sn-glycerol 3-phosphate + CoA  (cytosol)
   Genes: peg_1959

93. Phospholipase A1 (phosphatidate, n-C18:0) (periplasm), EC 3.1.1.32
   H2O + 1,2-dioctadecanoyl-sn-glycerol 3-phosphate <-> 2-octadecanoyl-sn-glycerol 3-phosphate + H+ + ocdca  (cytosol)
   Genes: peg_445

94. Phospholipase A2 (phosphatidate, n-C18:0) (periplasm), EC 3.1.1.4
   H2O + 1,2-dioctadecanoyl-sn-glycerol 3-phosphate <-> H+ + 1-octadecanoyl-sn-glycerol 3-phosphate + ocdca  (cytosol)
   Genes: peg_445

95. Phospholipase A1 (phosphatidylethanolamine, n-C18:0) (periplasm), EC 3.1.1.32
   phosphatidylethanolamine dioctadecanoyl + H2O <-> 2-Acyl-sn-glycero-3-phosphoethanolamine (n-C18:0) + H+ + ocdca  (cytosol)
   Genes: peg_445

96. Phospholipase A1 (phosphatidylglycerol, n-C18:0) (periplasm), EC 3.1.1.32
   H2O + Phosphatidylglycerol dioctadecanoyl <-> 2-Acyl-sn-glycero-3-phosphoglycerol octadecanoyl + H+ + ocdca  (cytosol)
   Genes: peg_445

97. Phospholipase A2 (phosphatidylethanolamine, n-C18:0) (periplasm), EC 3.1.1.4
   phosphatidylethanolamine dioctadecanoyl + H2O <-> L-2-Lysophosphatidylethanolamine + 3 H+ + ocdca  (cytosol)
   Genes: peg_445

98. Phospholipase A2 (phosphatidylglycerol, n-C18:0) (periplasm), EC 3.1.1.4
   H2O + Phosphatidylglycerol dioctadecanoyl <-> 1-Acyl-sn-glycero-3-phosphoglycerol octadecanoyl + H+ + ocdca  (cytosol)
   Genes: peg_445

99. Phospholipase A2 (phosphatidylglycerol, n-C18:0) (periplasm)
   H2O + Phosphatidylglycerol dioctadecanoyl <-> ocdca_C18H35O2 + 1-Acyl-sn-glycero-3-phosphoglycerol octadecanoyl + H+  (cytosol)
   Genes: peg_445

100. Phospholipase A2 (phosphatidylethanolamine, n-C18:0) (periplasm)
   phosphatidylethanolamine dioctadecanoyl + H2O <-> ocdca_C18H35O2 + L-2-Lysophosphatidylethanolamine + 3 H+  (cytosol)
   Genes: peg_445

101. Phospholipase A2 (phosphatidate, n-C18:0) (periplasm)
   H2O + 1,2-dioctadecanoyl-sn-glycerol 3-phosphate <-> ocdca_C18H35O2 + H+ + 1-octadecanoyl-sn-glycerol 3-phosphate  (cytosol)
   Genes: peg_445

102. Phospholipase A1 (phosphatidylglycerol, n-C18:0) (periplasm)
   H2O + Phosphatidylglycerol dioctadecanoyl <-> 2-Acyl-sn-glycero-3-phosphoglycerol octadecanoyl + ocdca_C18H35O2 + H+  (cytosol)
   Genes: peg_445

103. Phospholipase A1 (phosphatidylethanolamine, n-C18:0) (periplasm)
   phosphatidylethanolamine dioctadecanoyl + H2O <-> 2-Acyl-sn-glycero-3-phosphoethanolamine (n-C18:0) + ocdca_C18H35O2 + H+  (cytosol)
   Genes: peg_445

104. Phospholipase A1 (phosphatidate, n-C18:0) (periplasm)
   H2O + 1,2-dioctadecanoyl-sn-glycerol 3-phosphate <-> 2-octadecanoyl-sn-glycerol 3-phosphate + ocdca_C18H35O2 + H+  (cytosol)
   Genes: peg_445

105. 1-octadecanoyl-sn-glycerol 3-phosphate O-acyltransferase (n-C18:0), EC 2.3.1.51
   Octadecanoyl-ACP + 1-octadecanoyl-sn-glycerol 3-phosphate -> 1,2-dioctadecanoyl-sn-glycerol 3-phosphate + ACP  (cytosol)
   Genes: peg_1959

106. 2-methylpropionyl-CoA:[acyl-carrier-protein] transferase, EC 2.3.1.0
   ACP + Isobutyryl-CoA <-> isobutyryl-ACP + CoA  (cytosol)
   Genes: peg_1846

107. 2-methylpropionyl-ACP:malonyl-[acyl-carrier-protein] C-acyltransferase (decarboxylating), EC 2.3.1.0
   isobutyryl-ACP + Malonyl-acyl-carrierprotein- + H+ -> ACP + 4-methyl-3-oxo-pentanoyl-ACP + CO2  (cytosol)
   Genes: peg_210 and peg_1844

108. 4-methyl-3-oxo-pentanoyl-ACP:NADP+ oxidoreductase, EC 1.1.1.0
   4-methyl-3-oxo-pentanoyl-ACP + NADPH + H+ <-> NADP + 4-methyl-3-hydroxy-pentanoyl-ACP  (cytosol)
   Genes: peg_1849

109. 4-methyl-3-hydroxy-pentanoyl-ACP hydro-lyase, EC 4.2.1.0
   4-methyl-3-hydroxy-pentanoyl-ACP <-> H2O + 4-methyl-trans-pent-2-enoyl-ACP  (cytosol)
   Genes: peg_171

110. 4-methyl-trans-pent-2-enoyl-ACP:NAD+ oxidoreductase (A-specific), EC 1.3.1.0
   NADH + H+ + 4-methyl-trans-pent-2-enoyl-ACP -> 4-methyl-pentanoyl-ACP + NAD  (cytosol)
   Genes: peg_319

111. 4-methyl-pentanoyl-ACP:malonyl-[acyl-carrier-protein] C-acyltransferase (decarboxylating), EC 2.3.1.0
   4-methyl-pentanoyl-ACP + Malonyl-acyl-carrierprotein- + H+ -> ACP + CO2 + 6-methyl-3-oxo-heptanoyl-ACP  (cytosol)
   Genes: peg_210 and peg_1844

112. 6-methyl-3-oxo-heptanoyl-ACP:NADP+ oxidoreductase, EC 1.1.1.0
   NADPH + H+ + 6-methyl-3-oxo-heptanoyl-ACP <-> 6-methyl-3-hydroxy-heptanoyl-ACP + NADP  (cytosol)
   Genes: peg_1849

113. 6-methyl-3-hydroxy-heptanoyl-ACP hydro-lyase, EC 4.2.1.0
   6-methyl-3-hydroxy-heptanoyl-ACP <-> 6-methyl-trans-hept-2-enoyl-ACP + H2O  (cytosol)
   Genes: peg_171

114. 6-methyl-trans-hept-2-enoyl-ACP:NAD+ oxidoreductase (A-specific), EC 1.3.1.0
   6-methyl-trans-hept-2-enoyl-ACP + NADH + H+ -> 6-methyl-heptanoyl-ACP + NAD  (cytosol)
   Genes: peg_319

115. 6-methyl-heptanoyl-ACP:malonyl-[acyl-carrier-protein] C-acyltransferase (decarboxylating), EC 2.3.1.0
   Malonyl-acyl-carrierprotein- + 6-methyl-heptanoyl-ACP + H+ -> 8-methyl-3-oxo-nonanoyl-ACP + ACP + CO2  (cytosol)
   Genes: peg_210 and peg_1844

116. 8-methyl-3-oxo-nonanoyl-ACP:NADP+ oxidoreductase, EC 1.1.1.0
   8-methyl-3-oxo-nonanoyl-ACP + NADPH + H+ <-> 8-methyl-3-hydroxy-nonanoyl-ACP + NADP  (cytosol)
   Genes: peg_1849

117. 8-methyl-3-hydroxy-nonanoyl-ACP hydro-lyase, EC 4.2.1.0
   8-methyl-3-hydroxy-nonanoyl-ACP <-> H2O + 8-methyl-trans-non-2-enoyl-ACP  (cytosol)
   Genes: peg_171

118. 8-methyl-trans-non-2-enoyl-ACP:NAD+ oxidoreductase (A-specific), EC 1.3.1.0
   8-methyl-trans-non-2-enoyl-ACP + NADH + H+ -> 8-methyl-nonanoyl-ACP + NAD  (cytosol)
   Genes: peg_319

119. 8-methyl-nonanoyl-ACP:malonyl-[acyl-carrier-protein] C-acyltransferase (decarboxylating), EC 2.3.1.0
   Malonyl-acyl-carrierprotein- + 8-methyl-nonanoyl-ACP + H+ -> 10-methyl-3-oxo-undecanoyl-ACP + ACP + CO2  (cytosol)
   Genes: peg_210 and peg_1844

120. 10-methyl-3-oxo-undecanoyl-ACP:NADP+ oxidoreductase, EC 1.1.1.0
   10-methyl-3-oxo-undecanoyl-ACP + NADPH + H+ <-> 10-methyl-3-hydroxy-undecanoyl-ACP + NADP  (cytosol)
   Genes: peg_1849

121. 10-methyl-3-hydroxy-undecanoyl-ACP hydro-lyase, EC 4.2.1.0
   10-methyl-3-hydroxy-undecanoyl-ACP <-> H2O + 10-methyl-trans-undec-2-enoyl-ACP  (cytosol)
   Genes: peg_171

122. 10-methyl-trans-undec-2-enoyl-ACP:NAD+ oxidoreductase (A-specific), EC 1.3.1.0
   NADH + H+ + 10-methyl-trans-undec-2-enoyl-ACP -> 10-methyl-undecanoyl-ACP + NAD  (cytosol)
   Genes: peg_319

123. 10-methyl-undecanoyl-ACP:malonyl-[acyl-carrier-protein] C-acyltransferase (decarboxylating), EC 2.3.1.0
   Malonyl-acyl-carrierprotein- + 10-methyl-undecanoyl-ACP + H+ -> 12-methyl-3-oxo-tridecanoyl-ACP + ACP + CO2  (cytosol)
   Genes: peg_210 and peg_1844

124. 12-methyl-3-oxo-tridecanoyl-ACP:NADP+ oxidoreductase, EC 1.1.1.0
   12-methyl-3-oxo-tridecanoyl-ACP + NADPH + H+ <-> 12-methyl-3-hydroxy-tridecanoyl-ACP + NADP  (cytosol)
   Genes: peg_1849

125. 12-methyl-3-hydroxy-tridecanoyl-ACP hydro-lyase, EC 4.2.1.0
   12-methyl-3-hydroxy-tridecanoyl-ACP <-> 12-methyl-trans-tridec-2-enoyl-ACP + H2O  (cytosol)
   Genes: peg_171

126. 12-methyl-trans-tridec-2-enoyl-ACP:NAD+ oxidoreductase (A-specific), EC 1.3.1.0
   12-methyl-trans-tridec-2-enoyl-ACP + NADH + H+ -> 12-methyl-tridecanoyl-ACP + NAD  (cytosol)
   Genes: peg_319

127. 12-methyl-tridecanoyl-ACP:malonyl-[acyl-carrier-protein] C-acyltransferase (decarboxylating), EC 2.3.1.0
   12-methyl-tridecanoyl-ACP + Malonyl-acyl-carrierprotein- + H+ -> 14-methyl-3-oxo-pentadecanoyl-ACP + ACP + CO2  (cytosol)
   Genes: peg_210 and peg_1844

128. 14-methyl-3-oxo-pentadecanoyl-ACP:NADP+ oxidoreductase, EC 1.1.1.0
   14-methyl-3-oxo-pentadecanoyl-ACP + NADPH + H+ <-> 14-methyl-3-hydroxy-pentadecanoyl-ACP + NADP  (cytosol)
   Genes: peg_1849

129. 14-methyl-3-hydroxy-pentadecanoyl-ACP hydro-lyase, EC 4.2.1.0
   14-methyl-3-hydroxy-pentadecanoyl-ACP <-> H2O + 14-methyl-trans-pentadec-2-enoyl-ACP  (cytosol)
   Genes: peg_171

130. 14-methyl-trans-pentadec-2-enoyl-ACP:NAD+ oxidoreductase (A-specific), EC 1.3.1.0
   14-methyl-trans-pentadec-2-enoyl-ACP + NADH + H+ -> 14-methyl-pentadecanoyl-ACP + NAD  (cytosol)
   Genes: peg_319

131. diacylglycerol kinase (n-C18:0), EC 2.7.1.107
   1,2-Diacyl-sn-glycerol dioctadecanoyl + ATP <-> ADP + 1,2-dioctadecanoyl-sn-glycerol 3-phosphate  (cytosol)
   Genes: peg_1499

132. CDP-diacylglycerol synthetase (n-C18:0), EC 2.7.7.41
   1,2-dioctadecanoyl-sn-glycerol 3-phosphate + CTP <-> CDP-1,2-dioctadecanoylglycerol + PPi  (cytosol)
   Genes: peg_177

133. Phosphatidylglycerol synthase (n-C18:0), EC 2.7.8.5
   Glycerol-3-phosphate + CDP-1,2-dioctadecanoylglycerol <-> Phosphatidylglycerophosphate dioctadecanoyl + CMP  (cytosol)
   Genes: peg_1528

134. phosphatidylglycerol phosphate phosphatase (n-C18:0), EC 3.1.3.27
   H2O + Phosphatidylglycerophosphate dioctadecanoyl -> Phosphate + H+ + Phosphatidylglycerol dioctadecanoyl  (cytosol)
   Genes: peg_369

135. Phosphatidylserine syntase (n-C18:0), EC 2.7.8.8
   L-Serine + CDP-1,2-dioctadecanoylglycerol -> phosphatidylserine dioctadecanoyl + CMP + H+  (cytosol)
   Genes: peg_1271

136. Phosphatidylserine decarboxylase (n-C18:0), EC 4.1.1.65
   phosphatidylserine dioctadecanoyl + 2 H+ <-> phosphatidylethanolamine dioctadecanoyl + CO2  (cytosol)
   Genes: peg_935

137. Phospholipase A2 (phosphatidylethanolamine, n-C18:1) (periplasm), EC 3.1.1.4
   H2O + phosphatidylethanolamine dioctadec-11-enoyl <-> L-2-Lysophosphatidylethanolamine + octadecenoate + H+  (cytosol)
   Genes: peg_445

138. Phospholipase A1 (phosphatidate, n-C18:1) (periplasm), EC 3.1.1.32
   H2O + 1,2-dioctadec-11-enoyl-sn-glycerol 3-phosphate <-> 2-octadec-11-enoyl-sn-glycerol 3-phosphate + octadecenoate + H+  (cytosol)
   Genes: peg_445

139. Phospholipase A2 (phosphatidate, n-C18:1) (periplasm), EC 3.1.1.4
   H2O + 1,2-dioctadec-11-enoyl-sn-glycerol 3-phosphate <-> 1-octadec-11-enoyl-sn-glycerol 3-phosphate + octadecenoate + H+  (cytosol)
   Genes: peg_445

140. Phospholipase A1 (phosphatidylethanolamine, n-C18:1) (periplasm), EC 3.1.1.32
   H2O + phosphatidylethanolamine dioctadec-11-enoyl <-> 2-Acyl-sn-glycero-3-phosphoethanolamine octadec-11-enoyl + octadecenoate + H+  (cytosol)
   Genes: peg_445

141. Phospholipase A1 (phosphatidylglycerol, n-C18:1) (periplasm), EC 3.1.1.32
   Phosphatidylglycerol dioctadec-11-enoyl + H2O <-> 2-Acyl-sn-glycero-3-phosphoglycerol octadec-11-enoyl + octadecenoate + H+  (cytosol)
   Genes: peg_445

142. Phospholipase A2 (phosphatidylglycerol, n-C18:1) (periplasm), EC 3.1.1.4
   Phosphatidylglycerol dioctadec-11-enoyl + H2O <-> 1-Acyl-sn-glycero-3-phosphoglycerol octadec-11-enoyl + octadecenoate + H+  (cytosol)
   Genes: peg_445

143. fatty-acid--CoA ligase (octadecenoate)
   ATP + octadecenoate + H+ + CoA -> Octadecenoyl-CoA + PPi + AMP  (cytosol)
   Genes: peg_1230 or peg_1496

144. 1-octadec-7-enoyl-sn-glycerol 3-phosphate O-acyltransferase (n-C18:1), EC 2.3.1.51
   1-octadec-11-enoyl-sn-glycerol 3-phosphate + Octadecenoyl-ACP -> ACP + 1,2-dioctadec-11-enoyl-sn-glycerol 3-phosphate  (cytosol)
   Genes: peg_1959

145. CDP-diacylglycerol synthetase (n-C18:1), EC 2.7.7.41
   1,2-dioctadec-11-enoyl-sn-glycerol 3-phosphate + CTP <-> CDP-1,2-dioctadec-11-enoylglycerol + PPi  (cytosol)
   Genes: peg_177

146. Phosphatidylglycerol synthase (n-C18:1), EC 2.7.8.5
   CDP-1,2-dioctadec-11-enoylglycerol + Glycerol-3-phosphate <-> CMP + Phosphatidylglycerophosphate dioctadec-11-enoyl  (cytosol)
   Genes: peg_1528

147. phosphatidylglycerol phosphate phosphatase (n-C18:1), EC 3.1.3.27
   H2O + Phosphatidylglycerophosphate dioctadec-11-enoyl -> Phosphatidylglycerol dioctadec-11-enoyl + Phosphate + H+  (cytosol)
   Genes: peg_369

148. Phosphatidylserine syntase (n-C18:1), EC 2.7.8.8
   CDP-1,2-dioctadec-11-enoylglycerol + L-Serine -> CMP + H+ + phosphatidylserine dioctadec-11-enoyl  (cytosol)
   Genes: peg_1271

149. Phosphatidylserine decarboxylase (n-C18:1), EC 4.1.1.65
   2 H+ + phosphatidylserine dioctadec-11-enoyl <-> phosphatidylethanolamine dioctadec-11-enoyl + CO2  (cytosol)
   Genes: peg_935

150. diacylglycerol kinase (n-C18:1), EC 2.7.1.107
   1,2-Diacyl-sn-glycerol dioctadec-11-enoyl + ATP <-> ADP + 1,2-dioctadec-11-enoyl-sn-glycerol 3-phosphate  (cytosol)
   Genes: peg_1499

151. diacylglycerol kinase (n-C14:0), EC 2.7.1.107
   1,2-Diacyl-sn-glycerol ditetradecanoyl + ATP <-> ADP + 1,2-ditetradecanoyl-sn-glycerol 3-phosphate  (cytosol)
   Genes: peg_1499

152. CDP-diacylglycerol synthetase (n-C14:0), EC 2.7.7.41
   1,2-ditetradecanoyl-sn-glycerol 3-phosphate + CTP <-> CDP-1,2-ditetradecanoylglycerol + PPi  (cytosol)
   Genes: peg_177

153. Phosphatidylglycerol synthase (n-C14:0), EC 2.7.8.5
   CDP-1,2-ditetradecanoylglycerol + Glycerol-3-phosphate <-> Phosphatidylglycerophosphate ditetradecanoyl + CMP  (cytosol)
   Genes: peg_1528

154. phosphatidylglycerol phosphate phosphatase (n-C14:0), EC 3.1.3.27
   H2O + Phosphatidylglycerophosphate ditetradecanoyl -> Phosphatidylglycerol ditetradecanoyl + Phosphate + H+  (cytosol)
   Genes: peg_369

155. Phosphatidylserine syntase (n-C14:0), EC 2.7.8.8
   CDP-1,2-ditetradecanoylglycerol + L-Serine -> phosphatidylserine ditetradecanoyl + CMP + H+  (cytosol)
   Genes: peg_1271

156. Phosphatidylserine decarboxylase (n-C14:0), EC 4.1.1.65
   phosphatidylserine ditetradecanoyl + 2 H+ <-> CO2 + phosphatidylethanolamine ditetradecanoyl  (cytosol)
   Genes: peg_935

157. myristoyl-glycerol-3-phosphate O-acyltransferase, EC 2.3.1.15
   Glycerol-3-phosphate + Myristoyl-CoA -> 1-tetradecanoyl-sn-glycerol 3-phosphate + CoA  (cytosol)
   Genes: peg_1029 and peg_1841

158. 5-methyl-3-oxo-hexanoyl-ACP:NADP+ oxidoreductase, EC 1.1.1.0
   NADPH + H+ + 5-methyl-3-oxo-hexanoyl-ACP <-> NADP + 5-methyl-3-hydroxy-hexanoyl-ACP  (cytosol)
   Genes: peg_1849

159. 5-methyl-3-hydroxy-hexanoyl-ACP hydro-lyase, EC 4.2.1.0
   5-methyl-3-hydroxy-hexanoyl-ACP <-> H2O + 5-methyl-trans-hex-2-enoyl-ACP  (cytosol)
   Genes: peg_171

160. 5-methyl-trans-hex-2-enoyl-ACP:NAD+ oxidoreductase (A-specific), EC 1.3.1.0
   5-methyl-trans-hex-2-enoyl-ACP + NADH + H+ -> 5-methyl-hexanoyl-ACP + NAD  (cytosol)
   Genes: peg_319

161. 5-methyl-hexanoyl-ACP:malonyl-[acyl-carrier-protein] C-acyltransferase (decarboxylating), EC 2.3.1.0
   Malonyl-acyl-carrierprotein- + 5-methyl-hexanoyl-ACP + H+ -> ACP + CO2 + 7-methyl-3-oxo-octanoyl-ACP  (cytosol)
   Genes: peg_210 and peg_1844

162. 7-methyl-3-oxo-octanoyl-ACP:NADP+ oxidoreductase, EC 1.1.1.0
   NADPH + 7-methyl-3-oxo-octanoyl-ACP + H+ <-> 7-methyl-3-hydroxy-octanoyl-ACP + NADP  (cytosol)
   Genes: peg_1849

163. 7-methyl-3-hydroxy-octanoyl-ACP hydro-lyase, EC 4.2.1.0
   7-methyl-3-hydroxy-octanoyl-ACP <-> 7-methyl-trans-oct-2-enoyl-ACP + H2O  (cytosol)
   Genes: peg_171

164. 7-methyl-trans-oct-2-enoyl-ACP:NAD+ oxidoreductase (A-specific), EC 1.3.1.0
   7-methyl-trans-oct-2-enoyl-ACP + NADH + H+ -> 7-methyl-octanoyl-ACP + NAD  (cytosol)
   Genes: peg_319